One subsystem of SRR9205581.asm1 (Gibbons-Lab/2021_microbiome_course_data), a genome-scale metabolic model of an organism or community that the file does not name: 4 reactions and 6 genes.
The model file names no subsystems; reactions are grouped by the subsystem or pathway that their identifiers have in BiGG, VMH, KEGG or MetaCyc, so a group may be only a fragment of its pathway.

- 4 Hydroxy 2 oxoglutarate ⇌ Glyoxylate + Pyruvate in the cytosol. 2-dehydro-3-deoxy-phosphogluconate aldolase (EC 4.1.3.16, 4.1.3.42), encoded by k141_30_26 and k141_37_126.
- Glyoxylate + L-Serine ⇌ Glycine + Hydroxypyruvate in the cytosol. Serine-glyoxilate aminotransferase (EC 2.6.1.45), encoded by k141_22_131.
- Glycolate + O2 → Glyoxylate + Hydrogen peroxide in the cytosol. Glycolate oxidase (EC 1.1.3.15), encoded by k141_39_259.
- (R)-3-Hydroxybutyryl-CoA ⇌ Crotonoyl-CoA + H2O in the cytosol. (3R)-3-Hydroxybutanoyl-CoA hydro-lyase (EC 4.2.1.55), encoded by k141_22_240 or k141_39_74.

Subsystem: Glyoxylate and dicarboxylate metabolism